One subsystem of filtered-Reactions.tbl (DriesClose/Validation-PaRMMoSaHN), a genome-scale metabolic model of an organism or community that the file does not name: 7 reactions and 3 genes.

1. L-Cysteine hydrogen-sulfide-lyase (deaminating; pyruvate-forming), EC 4.4.1.1, 4.2.1.15
   H2O + L-Cysteine → H+ + Pyruvate + NH3 + H2S  (cytosol)
   Genes: EABAIN_00305 or EABAIN_04230 or EABAIN_10765

2. L-Cystine L-Cysteine-lyase (deaminating), EC 4.4.1.1, 4.2.1.15
   H2O + L-Cystine ⇌ Pyruvate + NH3 + Thiocysteine  (cytosol)
   Genes: EABAIN_00305 or EABAIN_04230 or EABAIN_10765

3. Cystathionine L-homocysteine-lyase (deaminating), EC 4.4.1.13, 4.4.1.6, 4.4.1.8
   H2O + Cystathionine → Pyruvate + NH3 + Homocysteine  (cytosol)
   Genes: EABAIN_00305 or EABAIN_04230

4. Selenocystathionine L-homocysteine-lyase (deaminating), EC 4.4.1.13, 4.4.1.6, 4.4.1.8
   H2O + Selenocystathionine → Pyruvate + NH3 + Selenohomocysteine  (cytosol)
   Genes: EABAIN_00305 or EABAIN_04230

5. S-Alkyl-L-cysteine alkylthiol-lyase (deaminating), EC 4.4.1.13, 4.4.1.6, 4.4.1.8
   H2O + H+ + S-Alkyl-L-cysteine → Pyruvate + NH3 + Alkyl thiol  (cytosol)
   Genes: EABAIN_00305 or EABAIN_04230

6. RS-CH2-CH(NH3+)COO- thiol-lyase (deaminating), EC 4.4.1.13, 4.4.1.6, 4.4.1.8
   H2O + H+ + S-Aryl-L-cysteine → Pyruvate + NH3 + RSH  (cytosol)
   Genes: EABAIN_00305 or EABAIN_04230

7. L-cystathionine L-homocysteine-lyase (deaminating; pyruvate-forming), EC 4.4.1.13, 4.4.1.6, 4.4.1.8
   H2O + (2R)-2-azaniumyl-4-{[(2R)-2-azaniumyl-2-carboxylatoethyl]sulfanyl}butanoate → Pyruvate + NH3 + Homocysteine  (cytosol)
   Genes: EABAIN_00305 or EABAIN_04230

Genes: EABAIN_00305, EABAIN_04230, EABAIN_10765

Subsystem: glucosinolate biosynthesis from hexahomomethionine